One subsystem of SRR9220620.asm1 (Gibbons-Lab/2021_microbiome_course_data), a genome-scale metabolic model of an organism or community that the file does not name: 4 reactions and 3 genes.
The model file names no subsystems; reactions are grouped by the subsystem or pathway that their identifiers have in BiGG, VMH, KEGG or MetaCyc, so a group may be only a fragment of its pathway.

1. Dihydropyrimidinase (5,6-dihydrouracil), EC 3.5.2.2
   5,6-dihydrouracil + H2O -> N-Carbamoyl-beta-alanine + H+  (cytosol)
   Genes: k141_115_59
   Rhea 16121, 16122; KEGG R02269; MetaNetX MNXR97432

2. Dihydropyrimidinase (dihydrothymine), EC 3.5.2.2
   5,6-Dihydrothymine + H2O -> 3-Ureidoisobutyrate + H+  (cytosol)
   Genes: k141_115_59
   Rhea 37335, 37336; MetaNetX MNXR97433

3. Dihydrouracil dehydrogenase (NADP), EC 1.3.1.2
   5,6-dihydrouracil + NADP+ <-> H+ + NADPH + Uracil  (cytosol)
   Genes: k141_135_37 or (k141_135_37 and k141_83_55)
   Rhea 18093, 18094; KEGG R00978; MetaNetX MNXR97814

4. Dihydrothymin dehydrogenase (NADP), EC 1.3.1.2
   5,6-Dihydrothymine + NADP+ <-> H+ + NADPH + Thymine  (cytosol)
   Genes: k141_135_37 or (k141_135_37 and k141_83_55)
   MetaNetX MNXR97815

Genes: k141_115_59, k141_135_37, k141_83_55

Subsystem: Pyrimidine catabolism